One subsystem of Path2Models BMID000000140756, a genome-scale metabolic model of Bacteriovorax marinus (strain ATCC BAA-682 / DSM 15412 / SJ): 7 reactions and 18 genes.
The model assigns no subsystems; reactions are grouped by the KEGG pathway of their KEGG reaction, so a group may be only a fragment of its pathway. Arrows are two-way because the pipeline did not curate directions.

1. L-Glutamine amidohydrolase, EC 1.4.1.13, 1.4.7.1, 3.5.1.2, 3.5.1.38, 4.3.3.6, 6.3.5.4, 6.3.5.5
   H2O + L-glutamine zwitterion <=> NH4(+) + L-glutamate  (intracellular)
   Genes: BMS_1181 or BMS_2227 or MetaCyc_GJBX_45_MONOMER or MetaCyc_GJBX_1134_MONOMER or MetaCyc_GJBX_1835_MONOMER or MetaCyc_GJBX_2839_MONOMER or MetaCyc_GJBX_2843_MONOMER

2. L-glutamate:NAD+ oxidoreductase (deaminating), EC 1.4.1.2, 1.4.1.3, 1.4.1.4
   H2O + NAD(+) + L-glutamate <=> H(+) + NADH(2-) + NH4(+) + 2-oxoglutarate  (intracellular)
   Genes: BMS_3045 or BMS_2692

3. L-Glutamate:NADP+ oxidoreductase (deaminating), EC 1.4.1.13, 1.4.1.2, 1.4.1.3, 1.4.1.4
   H2O + NADP(+) + L-glutamate <=> H(+) + NH4(+) + 2-oxoglutarate + NADPH  (intracellular)
   Genes: BMS_3045 or BMS_2692 or MetaCyc_GJBX_2896_MONOMER

4. D-Glutamine amidohydrolase, EC 3.5.1.2, 3.5.1.35, 3.5.1.38
   NH4(+) + D-glutamate <=> D-glutamine + H2O  (intracellular)
   Genes: BMS_1181

5. glutamate racemase, EC 5.1.1.3
   L-glutamate <=> D-glutamate  (intracellular)
   Genes: BMS_1643 or MetaCyc_GJBX_1563_MONOMER

6. UDP-N-acetylmuramoyl-L-alanine:D-glutamate ligase(ADP-forming), EC 6.3.2.9
   H(+) + ADP + phosphate + UDP-N-acetylmuramoyl-L-alanyl-D-glutamate(4-) <=> UDP-N-acetylmuramoyl-L-alaninate(3-) + ATP + D-glutamate  (intracellular)
   Genes: BMS_0063 or BMS_2225 or MetaCyc_GJBX_2109_MONOMER or MetaCyc_GJBX_66_MONOMER

7. UDP-N-acetylmuramate:L-alanine ligase (ADP-forming), EC 6.3.2.8
   H(+) + UDP-N-acetylmuramoyl-L-alaninate(3-) + ADP + phosphate <=> ATP + L-alanine zwitterion + UDP-N-acetyl-alpha-D-muramate  (intracellular)
   Genes: BMS_0065 or MetaCyc_GJBX_68_MONOMER

Subsystem: D-Glutamine and D-glutamate metabolism